Carnitine shuttle (cytosolic) in Homo sapiens
Subsystem of human (SysBioChalmers/EnzymeConstrained_humanModels), a genome-scale metabolic model of Homo sapiens. It holds 57 reactions and 3 genes.

1. HMR_2591, EC 2.3.1.21
   CoA + O-acetylcarnitine <=> acetyl-CoA + L-carnitine  (cytosol)
   Genes: (CPT1A) or (CPT1C) or (CPT1B)

2. HMR_0159, EC 2.3.1.21
   butyryl-CoA + L-carnitine <=> CoA + O-butanoylcarnitine  (cytosol)
   Genes: (CPT1A) or (CPT1C) or (CPT1B)

3. HMR_2594, EC 2.3.1.21
   CoA + O-propanoylcarnitine <=> L-carnitine + propanoyl-CoA  (cytosol)
   Genes: (CPT1A) or (CPT1C) or (CPT1B)

4. HMR_2599, EC 2.3.1.21
   CoA + malonyl-carnitin <=> L-carnitine + malonyl-CoA  (cytosol)
   Genes: (CPT1A) or (CPT1C) or (CPT1B)

5. Carnitine O-Palmitoyltransferase, EC 2.3.1.21
   CoA + dodecanoylcarnitine <=> lauroyl-CoA + L-carnitine  (cytosol)
   Genes: (CPT1A) or (CPT1C) or (CPT1B)

6. HMR_2605, EC 2.3.1.21
   CoA + tridecanoylcarnitine <=> L-carnitine + tridecanoyl-CoA  (cytosol)
   Genes: (CPT1A) or (CPT1C) or (CPT1B)

7. Carnitine O-Palmitoyltransferase, EC 2.3.1.21
   CoA + tetradecanoylcarnitine <=> L-carnitine + myristoyl-CoA  (cytosol)
   Genes: (CPT1A) or (CPT1C) or (CPT1B)

8. Carnitine O-Palmitoyltransferase, EC 2.3.1.21
   (9E)-tetradecenoyl-CoA + L-carnitine <=> CoA + tetradecenoylcarnitine(5)  (cytosol)
   Genes: (CPT1A) or (CPT1C) or (CPT1B)

9. HMR_2614, EC 2.3.1.21
   (7Z)-tetradecenoyl-CoA + L-carnitine <=> CoA + tetradecenoylcarnitine(7)  (cytosol)
   Genes: (CPT1A) or (CPT1C) or (CPT1B)

10. Carnitine O-Palmitoyltransferase, EC 2.3.1.21
   5-tetradecenoyl-CoA + L-carnitine <=> CoA + tetradecenoylcarnitine(9)  (cytosol)
   Genes: (CPT1A) or (CPT1C) or (CPT1B)

11. HMR_2623, EC 2.3.1.21
   CoA + pentadecanoylcarnitine <=> L-carnitine + pentadecanoyl-CoA  (cytosol)
   Genes: (CPT1A) or (CPT1C) or (CPT1B)

12. HMR_2626, EC 2.3.1.21
   CoA + L-palmitoylcarnitine <=> L-carnitine + palmitoyl-CoA  (cytosol)
   Genes: (CPT1A) or (CPT1C) or (CPT1B)

13. Carnitine O-Palmitoyltransferase, EC 2.3.1.21
   7-hexadecenoyl-CoA + L-carnitine <=> CoA + hexadecenoylcarnitine(9)  (cytosol)
   Genes: (CPT1A) or (CPT1C) or (CPT1B)

14. HMR_2636, EC 2.3.1.21
   CoA + palmitoleoyl-carnitine <=> L-carnitine + palmitoleoyl-CoA  (cytosol)
   Genes: (CPT1A) or (CPT1C) or (CPT1B)

15. HMR_2642, EC 2.3.1.21
   CoA + heptadecanoylcarnitine <=> heptadecanoyl-CoA + L-carnitine  (cytosol)
   Genes: (CPT1A) or (CPT1C) or (CPT1B)

16. Carnitine O-Palmitoyltransferase, EC 2.3.1.21
   (10Z)-heptadecenoyl-CoA + L-carnitine <=> CoA + heptadecenoylcarnitine(7)  (cytosol)
   Genes: (CPT1A) or (CPT1C) or (CPT1B)

17. Carnitine O-Palmitoyltransferase, EC 2.3.1.21
   9-heptadecenoyl-CoA + L-carnitine <=> CoA + heptadecenoylcarnitine(8)  (cytosol)
   Genes: (CPT1A) or (CPT1C) or (CPT1B)

18. HMR_2654, EC 2.3.1.21
   CoA + stearoylcarnitine <=> L-carnitine + stearoyl-CoA  (cytosol)
   Genes: (CPT1A) or (CPT1C) or (CPT1B)

19. Carnitine O-Palmitoyltransferase, EC 2.3.1.21
   (13Z)-octadecenoyl-CoA + L-carnitine <=> CoA + octadecenoylcarnitine(5)  (cytosol)
   Genes: (CPT1A) or (CPT1C) or (CPT1B)

20. HMR_2660, EC 2.3.1.21
   CoA + octadecenoylcarnitine(7) <=> cis-vaccenoyl-CoA + L-carnitine  (cytosol)
   Genes: (CPT1A) or (CPT1C) or (CPT1B)

21. HMR_2663, EC 2.3.1.21
   CoA + L-oleoylcarnitine <=> L-carnitine + oleoyl-CoA  (cytosol)
   Genes: (CPT1A) or (CPT1C) or (CPT1B)

22. Carnitine O-Palmitoyltransferase, EC 2.3.1.21
   (9E)-octadecenoyl-CoA + L-carnitine <=> (9E)-octadecenoylcarnitine + CoA  (cytosol)
   Genes: (CPT1A) or (CPT1C) or (CPT1B)

23. Carnitine O-Palmitoyltransferase, EC 2.3.1.21
   (7Z)-octadecenoyl-CoA + L-carnitine <=> CoA + octadecenoylcarnitine(11)  (cytosol)
   Genes: (CPT1A) or (CPT1C) or (CPT1B)

24. HMR_2672, EC 2.3.1.21
   (6Z,9Z)-octadecadienoyl-CoA + L-carnitine <=> (6Z,9Z)-octadecadienoylcarnitine + CoA  (cytosol)
   Genes: (CPT1A) or (CPT1C) or (CPT1B)

25. Carnitine O-Palmitoyltransferase, EC 2.3.1.21
   CoA + nonadecanoylcarnitine <=> L-carnitine + nonadecanoyl-CoA  (cytosol)
   Genes: (CPT1A) or (CPT1C) or (CPT1B)

26. HMR_2678, EC 2.3.1.21
   CoA + eicosanoylcarnitine <=> eicosanoyl-CoA + L-carnitine  (cytosol)
   Genes: (CPT1A) or (CPT1C) or (CPT1B)

27. Carnitine O-Palmitoyltransferase, EC 2.3.1.21
   (13Z)-eicosenoyl-CoA + L-carnitine <=> CoA + eicosenoylcarnitine(7)  (cytosol)
   Genes: (CPT1A) or (CPT1C) or (CPT1B)

28. Carnitine O-Palmitoyltransferase, EC 2.3.1.21
   (11Z)-eicosenoyl-CoA + L-carnitine <=> CoA + eicosenoylcarnitine(9)  (cytosol)
   Genes: (CPT1A) or (CPT1C) or (CPT1B)

29. Carnitine O-Palmitoyltransferase, EC 2.3.1.21
   9-eicosenoyl-CoA + L-carnitine <=> CoA + eicosenoylcarnitine(11)  (cytosol)
   Genes: (CPT1A) or (CPT1C) or (CPT1B)

30. Carnitine O-Palmitoyltransferase, EC 2.3.1.21
   (8Z,11Z)-eicosadienoyl-CoA + L-carnitine <=> (8Z,11Z)-eicosadienoylcarnitine + CoA  (cytosol)
   Genes: (CPT1A) or (CPT1C) or (CPT1B)

31. Carnitine O-Palmitoyltransferase, EC 2.3.1.21
   (5Z,8Z,11Z)-eicosatrienoyl-CoA + L-carnitine <=> (5Z,8Z,11Z)-eicosatrienoylcarnitine + CoA  (cytosol)
   Genes: (CPT1A) or (CPT1C) or (CPT1B)

32. Carnitine O-Palmitoyltransferase, EC 2.3.1.21
   CoA + heneicosanoylcarnitine <=> heneicosanoyl-CoA + L-carnitine  (cytosol)
   Genes: (CPT1A) or (CPT1C) or (CPT1B)

33. Carnitine O-Palmitoyltransferase, EC 2.3.1.21
   CoA + docosanoylcarnitine <=> docosanoyl-CoA + L-carnitine  (cytosol)
   Genes: (CPT1A) or (CPT1C) or (CPT1B)

34. Carnitine O-Palmitoyltransferase, EC 2.3.1.21
   (13Z)-docosenoyl-CoA + L-carnitine <=> CoA + docosenoylcarnitine  (cytosol)
   Genes: (CPT1A) or (CPT1C) or (CPT1B)

35. Carnitine O-Palmitoyltransferase, EC 2.3.1.21
   (11Z)-docosenoyl-CoA + L-carnitine <=> CoA + docosenoylcarnitine(11)  (cytosol)
   Genes: (CPT1A) or (CPT1C) or (CPT1B)

36. Carnitine O-Palmitoyltransferase, EC 2.3.1.21
   CoA + octadecatrienoylcarnitine <=> L-carnitine + linolenoyl-CoA  (cytosol)
   Genes: (CPT1A) or (CPT1C) or (CPT1B)

37. HMR_2714, EC 2.3.1.21
   (6Z,9Z,12Z,15Z)-octadecatetraenoyl-CoA + L-carnitine <=> (6Z,9Z,12Z,15Z)-octadecatetraenoylcarnitine + CoA  (cytosol)
   Genes: (CPT1A) or (CPT1C) or (CPT1B)

38. HMR_2717, EC 2.3.1.21
   (8Z,11Z,14Z,17Z)-eicosatetraenoyl-CoA + L-carnitine <=> (8Z,11Z,14Z,17Z)-eicosatetraenoylcarnitine + CoA  (cytosol)
   Genes: (CPT1A) or (CPT1C) or (CPT1B)

39. HMR_2720, EC 2.3.1.21
   (5Z,8Z,11Z,14Z,17Z)-eicosapentaenoyl-CoA + L-carnitine <=> (5Z,8Z,11Z,14Z,17Z)-eicosapentaenoylcarnitine + CoA  (cytosol)
   Genes: (CPT1A) or (CPT1C) or (CPT1B)

40. HMR_2726, EC 2.3.1.21
   (7Z,10Z,13Z,16Z,19Z)-docosapentaenoyl-CoA + L-carnitine <=> (7Z,10Z,13Z,16Z,19Z)-docosapentaenoylcarnitine + CoA  (cytosol)
   Genes: (CPT1A) or (CPT1C) or (CPT1B)

41. HMR_2730, EC 2.3.1.21
   (4Z,7Z,10Z,13Z,16Z,19Z)-docosahexaenoyl-CoA + L-carnitine <=> CoA + docosahexaenoylcarnitine  (cytosol)
   Genes: (CPT1A) or (CPT1C) or (CPT1B)

42. Carnitine O-Palmitoyltransferase, EC 2.3.1.21
   (11Z,14Z,17Z)-eicosatrienoyl-CoA + L-carnitine <=> (11Z,14Z,17Z)-eicosatrienoylcarnitine + CoA  (cytosol)
   Genes: (CPT1A) or (CPT1C) or (CPT1B)

43. Carnitine O-Palmitoyltransferase, EC 2.3.1.21
   13,16,19-docosatrienoyl-CoA + L-carnitine <=> 13,16,19-docosatrienoylcarnitine + CoA  (cytosol)
   Genes: (CPT1A) or (CPT1C) or (CPT1B)

44. Carnitine O-Palmitoyltransferase, EC 2.3.1.21
   10,13,16,19-docosatetraenoyl-CoA + L-carnitine <=> 10,13,16,19-docosatetraenoylcarnitine + CoA  (cytosol)
   Genes: (CPT1A) or (CPT1C) or (CPT1B)

45. HMR_2742, EC 2.3.1.21
   CoA + linoleic-carnitine <=> L-carnitine + linoleoyl-CoA  (cytosol)
   Genes: (CPT1A) or (CPT1C) or (CPT1B)

46. HMR_2746, EC 2.3.1.21
   CoA + gamma-linolenoylcarnitine <=> gamma-linolenoyl-CoA + L-carnitine  (cytosol)
   Genes: (CPT1A) or (CPT1C) or (CPT1B)

47. HMR_2752, EC 2.3.1.21
   CoA + eicosatrienoylcarnitine <=> dihomo-gamma-linolenoyl-CoA + L-carnitine  (cytosol)
   Genes: (CPT1A) or (CPT1C) or (CPT1B)

48. HMR_2755, EC 2.3.1.21
   arachidonyl-carnitine + CoA <=> arachidonyl-CoA + L-carnitine  (cytosol)
   Genes: (CPT1A) or (CPT1C) or (CPT1B)

49. HMR_2759, EC 2.3.1.21
   (7Z,10Z,13Z,16Z)-docosatetraenoyl-CoA + L-carnitine <=> CoA + ocosatetraenoylcarnitine  (cytosol)
   Genes: (CPT1A) or (CPT1C) or (CPT1B)

50. HMR_2762, EC 2.3.1.21
   (4Z,7Z,10Z,13Z,16Z)-docosapentaenoyl-CoA + L-carnitine <=> (4Z,7Z,10Z,13Z,16Z)-docosapentaenoylcarnitine + CoA  (cytosol)
   Genes: (CPT1A) or (CPT1C) or (CPT1B)

51. Carnitine O-Palmitoyltransferase, EC 2.3.1.21
   (11Z,14Z)-eicosadienoyl-CoA + L-carnitine <=> CoA + eicosadienoylcarnitine  (cytosol)
   Genes: (CPT1A) or (CPT1C) or (CPT1B)

52. Carnitine O-Palmitoyltransferase, EC 2.3.1.21
   (13Z,16Z)-docosadienoyl-CoA + L-carnitine <=> (13Z,16Z)-docosadienoylcarnitine + CoA  (cytosol)
   Genes: (CPT1A) or (CPT1C) or (CPT1B)

53. Carnitine O-Palmitoyltransferase, EC 2.3.1.21
   10,13,16-docosatrienoyl-CoA + L-carnitine <=> 10,13,16-docosatrienoylcarnitine + CoA  (cytosol)
   Genes: (CPT1A) or (CPT1C) or (CPT1B)

54. HMR_2877, EC 2.3.1.21
   12,15,18,21-tetracosatetraenoyl-CoA + L-carnitine <=> 12,15,18,21-tetracosatetraenoylcarnitine + CoA  (cytosol)
   Genes: (CPT1A) or (CPT1C) or (CPT1B)

55. HMR_3032, EC 2.3.1.21
   CoA + L-octanoylcarnitine <=> L-carnitine + octanoyl-CoA  (cytosol)
   Genes: (CPT1A) or (CPT1C) or (CPT1B)

56. HMR_3521
   4(R),8-dimethyl-nonanoyl-CoA + L-carnitine <=> 4,8-dimethylnonanoylcarnitine + CoA  (cytosol)

57. HMR_8419
   2(S),6-dimethyl-heptanoyl-CoA + L-carnitine <=> 2,6-dimethylheptanoyl-carnitine + CoA  (cytosol)